model_modified (SysBioChalmers/EnzymeConstrained_humanModels): Nicotinate and nicotinamide metabolism
Organism: Homo sapiens
30 reactions and 32 genes.

- isocitrate + NADP+ -> AKG + CO2 + NADPH in the peroxisome. HMR_0712 (EC 1.1.1.42), encoded by IDH1 or IDH2. PMID 15173171, 10521434.
- 2 ferricytochrome B5 + H+ + NADH <-> 2 ferrocytochrome B5 + NAD+ in the cytosol. HMR_3992 (EC 1.6.2.2), encoded by CYB5R4 or CYB5R3 or CYB5R1 or CYB5R5. PMID 2500149, 6841358, 7294831, 8143727.
- H2O + NAD+ -> AMP + 2 H+ + nicotinamide D-ribonucleotide in the cytosol. HMR_4263 (EC 3.6.1.22), encoded by NUDT12.
- nicotinamide D-ribonucleotide + PPi <-> H+ + nicotinamide + PRPP in the cytosol. HMR_4262 (EC 2.4.2.12), encoded by NAMPT. PMID 12555668, 1443581, 14612543, 4344987, 6176238.
- nicotinamide + SAM -> 1-methylnicotinamide + SAH in the cytosol. HMR_7676 (EC 2.1.1.1), encoded by NNMT.
- H+ + nicotinamide + ribose-1-phosphate <-> nicotinamide ribonucleoside + Pi in the cytosol. HMR_8791 (EC 2.4.2.1), encoded by PNP.
- ATP + nicotinamide ribonucleoside -> ADP + H+ + nicotinamide D-ribonucleotide in the cytosol. HMR_4265 (EC 2.7.1.22), encoded by NMRK1.
- H2O + nicotinamide D-ribonucleotide -> nicotinamide ribonucleoside + Pi in the cytosol. HMR_4264 (EC 3.1.3.5), encoded by NT5C2 or NT5C3A or NT5C or NT5E or NT5C3B or NT5M.
- ATP + H+ + nicotinamide D-ribonucleotide -> NAD+ + PPi in the cytosol. Nicotinamide-Nucleotide Adenylyltransferase (EC 2.7.4.6), encoded by NMNAT3.
- 2 H+ + PRPP + quinolinate -> CO2 + nicotinate ribonucleotide + PPi in the cytosol. HMR_4251 (EC 2.4.2.19), encoded by QPRT. PMID 17868694.
- H2O + nicotinate ribonucleotide -> nicotinate D-ribonucleoside + Pi in the cytosol. HMR_4252 (EC 3.1.3.5), encoded by NT5C2 or NT5C3A or NT5C or NT5E or NT5C3B or RBAK or NT5M. PMID 11690631, 17405878, 6284244, 7999131.
- ATP + nicotinate D-ribonucleoside -> ADP + H+ + nicotinate ribonucleotide in the cytosol. HMR_4253, encoded by NMRK1.
- H+ + nicotinate + PRPP <-> nicotinate ribonucleotide + PPi in the cytosol. HMR_4254 (EC 2.4.2.11), encoded by NAPRT. PMID 17604275.
- ATP + H+ + nicotinate ribonucleotide <-> deamido-NAD + PPi in the cytosol. HMR_4257 (EC 2.7.7.1, 2.7.7.18), encoded by NMNAT3 or NMNAT1.
- deamido-NAD + H2O -> AMP + 2 H+ + nicotinate ribonucleotide in the cytosol. HMR_4255 (EC 3.6.1.22, 3.6.1.9), encoded by NUDT12 or ENPP1. PMID 11579996, 11946484.
- ATP + deamido-NAD + glutamine + H2O -> AMP + glutamate + H+ + NAD+ + PPi in the cytosol. HMR_4260 (EC 6.3.5.1), encoded by NADSYN1. PMID 11947665, 12547821, 2107886.
- ATP + deamido-NAD + NH3 -> AMP + NAD+ + PPi in the cytosol. HMR_4261 (EC 6.3.5.1), encoded by NADSYN1.
- nicotinate D-ribonucleoside + Pi -> H+ + nicotinate + ribose-1-phosphate in the cytosol. HMR_4662 (EC 2.4.2.1), encoded by PNP. PMID 2301, 37803.
- ATP + H+ + nicotinamide D-ribonucleotide -> NAD+ + PPi in the mitochondria. HMR_4267 (EC 2.7.7.1), encoded by NMNAT3 or NMNAT1.
- ATP + NAD+ -> ADP + H+ + NADP+ in the cytosol. HMR_4269 (EC 2.7.1.23), encoded by NADK or NADK2. PMID 11594753.
- H2O + NADP+ -> NAD+ + Pi in the cytosol. HMR_4270 (EC 3.1.3.2), encoded by ACP1 or PXYLP1 or ACP6 or ACP7.
- ATP + H+ + nicotinate ribonucleotide <-> deamido-NAD + PPi in the nucleus. HMR_4276 (EC 2.7.7.1), encoded by NMNAT1.
- ATP + deamido-NAD + NH3 -> AMP + NAD+ + PPi in the nucleus. HMR_4278 (EC 6.3.5.1), encoded by NADSYN1.
- H2O + NAD+ -> ADP-ribose + H+ + nicotinamide in the extracellular. HMR_7142 (EC 3.2.2.5), encoded by BST1.
- H2O + NAD+ -> ADP-ribose + H+ + nicotinamide in the cytosol. HMR_7143 (EC 3.2.2.5), encoded by BST1.
- [protein]-L-arginine + NAD+ -> [protein]-omega-N-(ADP-D-ribosyl)-L-arginine + H+ + nicotinamide in the cytosol. HMR_7623 (EC 2.4.2.31), encoded by SIRT6.
- [protein]-L-arginine + H2O + NAD+ -> N(omega)-(ADP-D-ribosyl)-L-arginine + nicotinamide in the cytosol. HMR_7625 (EC 2.4.2.31), encoded by SIRT6.
- H2O + NADP+ -> ADP-ribose-2-phosphate + H+ + nicotinamide in the cytosol. HMR_7627 (EC 3.2.2.5), encoded by BST1.
- H2O + NADP+ -> ADP-ribose-2-phosphate + H+ + nicotinamide in the extracellular. HMR_8788 (EC 3.2.2.5), encoded by BST1.
- ATP + H+ + nicotinamide D-ribonucleotide -> NAD+ + PPi in the nucleus. HMR_8790 (EC 2.7.7.1), encoded by NMNAT1.

Genes: IDH1, IDH2, CYB5R4, CYB5R3, CYB5R1, CYB5R5, QPRT, NT5C2, NT5C3A, NT5C, NT5E, NT5C3B, RBAK, NT5M, NMRK1, NAPRT, NUDT12, ENPP1, NMNAT3, NMNAT1, NADSYN1, NAMPT, NADK, NADK2, ACP1, PXYLP1, ACP6, ACP7, PNP, BST1, SIRT6, NNMT